# Biosynthesis of cofactors - Hoylesella saccharolytica JCM 17484
KEGG pathway hsac01240
Organism: Hoylesella saccharolytica JCM 17484 (Prokaryotes > Bacteria > Bacteroidota > Bacteroidales)
The steps and any description are KEGG's general ones. This genome's genes are matched to them by orthology.
Only part of this genome's gene assignments is listed here.
Class: Pathway map

Reactions:
  L-Glutamate => L-Glutamyl-tRNA(Glu). tRNA(Glu) + L-Glutamate + ATP <=> L-Glutamyl-tRNA(Glu) + Diphosphate + AMP (R05578, EC 6.1.1.17). Catalysed by glutamyl-tRNA synthetase: gltX (JCM17484A_02490).
  Malonyl-[acp] methyl ester => 3-Ketoglutaryl-[acp] methyl ester. Malonyl-[acp] methyl ester + Malonyl-[acyl-carrier protein] <=> 3-Ketoglutaryl-[acp] methyl ester + CO2 + Acyl-carrier protein (R10115, EC 2.3.1.179). Catalysed by 3-oxoacyl-[acyl-carrier-protein] synthase II: fabF (JCM17484A_09720).
  Glutaryl-[acp] methyl ester => 3-Ketopimeloyl-[acp] methyl ester. Glutaryl-[acp] methyl ester + Malonyl-[acyl-carrier protein] <=> 3-Ketopimeloyl-[acp] methyl ester + CO2 + Acyl-carrier protein (R10119, EC 2.3.1.179). Catalysed by 3-oxoacyl-[acyl-carrier-protein] synthase II: fabF.
  Thiamin monophosphate => Thiamin diphosphate. ATP + Thiamin monophosphate <=> ADP + Thiamin diphosphate (R00617, EC 2.7.4.16). Catalysed by thiamine-monophosphate kinase: thiL (JCM17484A_14600).
  Orotate + 5-Phospho-alpha-D-ribose 1-diphosphate => Orotidine 5'-phosphate. Orotidine 5'-phosphate + Diphosphate <=> Orotate + 5-Phospho-alpha-D-ribose 1-diphosphate (R01870, EC 2.4.2.10). Catalysed by orotate phosphoribosyltransferase: pyrE (JCM17484A_06250).
  D-Ribose 5-phosphate + D-Glyceraldehyde 3-phosphate + L-Glutamine => Pyridoxal phosphate. D-Ribose 5-phosphate + D-Glyceraldehyde 3-phosphate + L-Glutamine <=> Pyridoxal phosphate + L-Glutamate + 3 H2O + Orthophosphate (R10089, EC 4.3.3.6). Catalysed by pyridoxal 5'-phosphate synthase pdxS subunit: pdxS (JCM17484A_20250).
  L-Methionine => S-Adenosyl-L-methionine. Orthophosphate + Diphosphate + S-Adenosyl-L-methionine <=> ATP + L-Methionine + H2O (R00177, EC 2.5.1.6). Catalysed by S-adenosylmethionine synthetase: metK (JCM17484A_09650).
